AGORA2 Acinetobacter baumannii ABNIH11: Biotin metabolism
Organism: Acinetobacter baumannii ABNIH11
15 reactions and 7 genes.

- L-alanine + H+ + Pimeloyl-CoA <=> 8-Amino-7-oxononanoate + CO2 + CoA in the cytosol. 8-amino-7-oxononanoate synthase (EC 2.3.1.47), no gene assigned.
- 8-Amino-7-oxononanoate + S-Adenosyl-L-methionine <=> S-Adenosyl-4-methylthio-2-oxobutanoate + 7,8-Diaminononanoate in the cytosol. adenosylmethionine-8-amino-7-oxononanoate transaminase (EC 2.6.1.62), encoded by 1094475.3.2819.peg.
- ATP + CO2 + 7,8-Diaminononanoate => ADP + Dethiobiotin + 3 H+ + phosphate in the cytosol. dethiobiotin synthase (EC 6.3.3.3), encoded by 1094475.3.2816.peg.
- S-Adenosyl-L-methionine + Dethiobiotin + Sulfur => Biotin + 5-Deoxyadenosine + H+ + L-methionine in the cytosol. Biotin synthase (EC 2.8.1.6), encoded by 1094475.3.2188.peg.
- Holocarboxylase (biotin covalent bound to Lys residue of apoC) + ATP + Bicarbonate => ADP + Carboxybiotin-carboxyl-carrier protein + H+ + phosphate in the cytosol. biotin-carboxyl-carrier-protein:carbon-dioxide ligase (ADP-forming), encoded by unknown gene and (ABNIH11_RS24740 or ABNIH11_RS33695) and unknown gene and (ABNIH11_RS33695 or ABNIH11_RS24735).
- S-Adenosyl-L-methionine + Malonyl-CoA => S-Adenosyl-L-homocysteine + Malonyl-CoA methyl ester in the cytosol. Malonyl-CoA methyltransferase BioC (EC 2.1.1.197), no gene assigned.
- H+ + Malonyl-[acyl-carrier protein] + Malonyl-CoA methyl ester => 3-ketoglutaryl-ACP methyl ester + CO2 + CoA in the cytosol. Malonyl-CoA condensation catalyzed by FabH, no gene assigned.
- 3-ketoglutaryl-ACP methyl ester + H+ + NADPH => 3-hydroxyglutaryl-ACP methyl ester + NADP+ in the cytosol. 3-ketoacyl-ACP-reductase (FabG), no gene assigned.
- 3-hydroxyglutaryl-ACP methyl ester => Enoylglutaryl-ACP methyl ester + H2O in the cytosol. 3-hydroxyacyl-ACP-dehydratase (FabZ), no gene assigned.
- Enoylglutaryl-ACP methyl ester + H+ + NADPH => Glutaryl-ACP methyl ester + NADP+ in the cytosol. Enoyl-ACP-reductase (FabI), no gene assigned.
- Glutaryl-ACP methyl ester + H+ + Malonyl-[acyl-carrier protein] => 3-ketopimeloyl-ACP methyl ester + acyl carrier protein + CO2 in the cytosol. Glutaryl-ACP condensation catalyzed by FabB or FabF, no gene assigned.
- 3-ketopimeloyl-ACP methyl ester + H+ + NADPH => 3-hydroxypimeloyl-ACP methyl ester + NADP+ in the cytosol. 3-ketoacyl-ACP-reductase (FabG), no gene assigned.
- 3-hydroxypimeloyl-ACP methyl ester => Enoylpimeloyl-ACP methyl ester + H2O in the cytosol. 3-hydroxyacyl-ACP-dehydratase (FabZ), no gene assigned.
- Enoylpimeloyl-ACP methyl ester + H+ + NADPH => NADP+ + Pimeloyl-ACP methyl ester in the cytosol. Enoyl-ACP-reductase (FabI), no gene assigned.
- H2O + Pimeloyl-ACP methyl ester => H+ + methanol + Pimeloyl-ACP in the cytosol. Cleavage of ester from pimeloyl-ACP methyl ester (BioH) (EC 3.1.1.85), encoded by 1094475.3.2820_6.peg.

Genes: 1094475.3.2819.peg, ABNIH11_RS24740, ABNIH11_RS33695, ABNIH11_RS24735, 1094475.3.2188.peg, 1094475.3.2816.peg, 1094475.3.2820_6.peg